Transport, solvent extrusion in an organism or community that the file does not name
Subsystem of 1362_or_mb1_mdr_rdr_dp_mb2_lib_bz_fix (JorgeAEP/JorgeEspejel_MasterThesis), a genome-scale metabolic model of an organism or community that the file does not name. It holds 17 reactions and 11 genes.
The model file names no subsystems; reactions are grouped by the subsystem or pathway that their identifiers have in BiGG, VMH, KEGG or MetaCyc, so a group may be only a fragment of its pathway.

reaction | equation | compartment | EC | gene rule | PMID
APCt5: Ampicilin  transport out via proton antiport TtgABC system  cytoplasmexternal | Ampicillin [cytosol] + H+ [periplasm] => Ampicillin [extracellular space] + H+ [cytosol] | several | - | (EBJKAJ_00745 and EBJKAJ_02801 and EBJKAJ_02803) or (EBJKAJ_01335 and EBJKAJ_01336 and EBJKAJ_01337) | -
APCt6: Ampicilin  transport out via proton antiport TtgABC system  periplasmexternal | Ampicillin [periplasm] + H+ [periplasm] => Ampicillin [extracellular space] + H+ [cytosol] | several | - | (EBJKAJ_00745 and EBJKAJ_02801 and EBJKAJ_02803) or (EBJKAJ_01335 and EBJKAJ_01336 and EBJKAJ_01337) | -
CMt2ex: Chloramphenicol extrusion | Chloramphenicol [cytosol] + H+ [periplasm] => Chloramphenicol [extracellular space] + H+ [cytosol] | several | - | (EBJKAJ_00745 and EBJKAJ_02801 and EBJKAJ_02803) or (EBJKAJ_01335 and EBJKAJ_01336 and EBJKAJ_01337) | -
FALDep: Formaldehyde extrusion pump | Formaldehyde [cytosol] + H+ [periplasm] => Formaldehyde [extracellular space] + H+ [cytosol] | several | - | EBJKAJ_01093 and EBJKAJ_01345 and EBJKAJ_01346 | -
FALDtpp2: Formaldehyde extrusion  pp | Formaldehyde [cytosol] + H+ [periplasm] => Formaldehyde [periplasm] + H+ [cytosol] | several | - | EBJKAJ_02412 | -
IND3ACtpp: Indole 3 acetic acid export  periplasm | H+ [periplasm] + Indole 3 acetate [cytosol] => H+ [cytosol] + Indole 3 acetate [periplasm] | several | - | - | -
INDOLEt5: Indole transport out via proton antiport  cytosolexternal | H+ [periplasm] + Indole [cytosol] => H+ [cytosol] + Indole [extracellular space] | several | - | (EBJKAJ_00745 and EBJKAJ_02801 and EBJKAJ_02803) or (EBJKAJ_01335 and EBJKAJ_01336 and EBJKAJ_01337) | -
INDOLEt6: Indole transport out via proton antiport  periplasmexternal | H+ [periplasm] + Indole [periplasm] => H+ [cytosol] + Indole [extracellular space] | several | - | (EBJKAJ_00745 and EBJKAJ_02801 and EBJKAJ_02803) or (EBJKAJ_01335 and EBJKAJ_01336 and EBJKAJ_01337) | -
MXYLt5: M xylene  transport out via proton antiport  cytosolexternal | H+ [periplasm] + M-Xylene [cytosol] => H+ [cytosol] + M-Xylene [extracellular space] | several | - | (EBJKAJ_00745 and EBJKAJ_02801 and EBJKAJ_02803) or (EBJKAJ_01335 and EBJKAJ_01336 and EBJKAJ_01337) | -
MXYLt6: M xylene transport out via proton antiport  periplasmexternal | H+ [periplasm] + M-Xylene [periplasm] => H+ [cytosol] + M-Xylene [extracellular space] | several | - | (EBJKAJ_00745 and EBJKAJ_02801 and EBJKAJ_02803) or (EBJKAJ_01335 and EBJKAJ_01336 and EBJKAJ_01337) | -
PXYLt5: P xylene  transport out via proton antiport  cytosolexternal | H+ [periplasm] + P-methyltoluene [cytosol] => H+ [cytosol] + P-methyltoluene [extracellular space] | several | - | (EBJKAJ_00745 and EBJKAJ_02801 and EBJKAJ_02803) or (EBJKAJ_01335 and EBJKAJ_01336 and EBJKAJ_01337) | -
PXYLt6: P xylene transport out via proton antiport  periplasmexternal | H+ [periplasm] + P-methyltoluene [periplasm] => H+ [cytosol] + P-methyltoluene [extracellular space] | several | - | (EBJKAJ_00745 and EBJKAJ_02801 and EBJKAJ_02803) or (EBJKAJ_01335 and EBJKAJ_01336 and EBJKAJ_01337) | -
TOLt5: Toluene  transport out via proton antiport  cytosolexternal | H+ [periplasm] + Toluene [cytosol] => H+ [cytosol] + Toluene [extracellular space] | several | - | (EBJKAJ_00745 and EBJKAJ_02801 and EBJKAJ_02803) or (EBJKAJ_01335 and EBJKAJ_01336 and EBJKAJ_01337) | -
TOLt7: Toluene  transport out via proton antiport  cytosolperiplasm | H+ [periplasm] + Toluene [cytosol] => H+ [cytosol] + Toluene [periplasm] | several | - | EBJKAJ_02567 | -
TOLt6: Toluene transport out via proton antiport  periplasmexternal | H+ [periplasm] + Toluene [periplasm] => H+ [cytosol] + Toluene [extracellular space] | several | - | (EBJKAJ_00745 and EBJKAJ_02801 and EBJKAJ_02803) or (EBJKAJ_01335 and EBJKAJ_01336 and EBJKAJ_01337) | -
TTRCYCt5: Tetracycline transport via TtgABC  system | H+ [periplasm] + Tetracycline [cytosol] => H+ [cytosol] + Tetracycline [extracellular space] | several | - | (EBJKAJ_00745 and EBJKAJ_02801 and EBJKAJ_02803) or (EBJKAJ_01335 and EBJKAJ_01336 and EBJKAJ_01337) | -
TTRCYCt7pp: Tetracycline Efflux  MSF | H+ [periplasm] + Tetracycline [cytosol] => H+ [cytosol] + Tetracycline [periplasm] | several | - | EBJKAJ_02567 | -